A KEGG organism pathway
Organism: Aphidius gifuensis (Eukaryotes > Animals > Insects > Hymenoptera)
Derived from the reference map by orthology, which does not show that the pathway is active here.

## Reaction sequence 1
1) Glycerone phosphate <=> D-Glyceraldehyde 3-phosphate. D-Glyceraldehyde 3-phosphate <=> Glycerone phosphate (R01015, EC 5.3.1.1). Catalysed by triosephosphate isomerase (TIM): Tpi (122848446).
2) D-Glyceraldehyde 3-phosphate <=> 3-Phospho-D-glyceroyl phosphate. D-Glyceraldehyde 3-phosphate + Orthophosphate + NAD+ <=> 3-Phospho-D-glyceroyl phosphate + NADH + H+ (R01061, EC 1.2.1.12). Catalysed by glyceraldehyde 3-phosphate dehydrogenase (phosphorylating): 122855307.
3) 3-Phospho-D-glyceroyl phosphate <=> 3-Phospho-D-glycerate. ATP + 3-Phospho-D-glycerate <=> ADP + 3-Phospho-D-glyceroyl phosphate (R01512, EC 2.7.2.3). Catalysed by phosphoglycerate kinase: Pgk (122848719).
4) 3-Phospho-D-glycerate <=> 2-Phospho-D-glycerate. 2-Phospho-D-glycerate <=> 3-Phospho-D-glycerate (R01518, EC 5.4.2.11). Catalysed by 2,3-bisphosphoglycerate-dependent phosphoglycerate mutase: Pglym78 (122854217).
5) 2-Phospho-D-glycerate <=> Phosphoenolpyruvate. 2-Phospho-D-glycerate <=> Phosphoenolpyruvate + H2O (R00658, EC 4.2.1.11). Catalysed by enolase 1/2/3: 122848266, 122856822.
6) Phosphoenolpyruvate => Pyruvate. ATP + Pyruvate <=> ADP + Phosphoenolpyruvate (R00200, EC 2.7.1.40). Catalysed by pyruvate kinase: 122855755.

## Reaction sequence 2
1) D-Fructose 6-phosphate + D-Glyceraldehyde 3-phosphate <=> D-Erythrose 4-phosphate + D-Xylulose 5-phosphate (R01067, EC 2.2.1.1). Catalysed by transketolase: 122857854.
2) D-Erythrose 4-phosphate + D-Fructose 6-phosphate <=> Sedoheptulose 7-phosphate + D-Glyceraldehyde 3-phosphate. Sedoheptulose 7-phosphate + D-Glyceraldehyde 3-phosphate <=> D-Erythrose 4-phosphate + D-Fructose 6-phosphate (R08575, EC 2.2.1.2). Catalysed by transaldolase: Taldo (122859509).
3) Sedoheptulose 7-phosphate + D-Glyceraldehyde 3-phosphate <=> D-Ribose 5-phosphate + D-Xylulose 5-phosphate (R01641, EC 2.2.1.1). Catalysed by transketolase: 122857854.
4) D-Xylulose 5-phosphate <=> D-Ribulose 5-phosphate. D-Ribulose 5-phosphate <=> D-Xylulose 5-phosphate (R01529, EC 5.1.3.1). Catalysed by ribulose-phosphate 3-epimerase: Rpe (122858925).
5) D-Ribulose 5-phosphate <=> D-Ribose 5-phosphate. D-Ribose 5-phosphate <=> D-Ribulose 5-phosphate (R01056, EC 5.3.1.6). Catalysed by ribose 5-phosphate isomerase A: Rpi (122848872).

## Reaction sequence 3
1) Oxaloacetate + Acetyl-CoA => Citrate. Citrate + CoA <=> Acetyl-CoA + H2O + Oxaloacetate (R00351, EC 2.3.3.1). Catalysed by citrate synthase: kdn (122859243).
2) Citrate => Isocitrate. Citrate <=> cis-Aconitate + H2O (R01325, EC 4.2.1.3). Catalysed by aconitate hydratase: 122849010, 122860919. Then: Isocitrate <=> cis-Aconitate + H2O (R01900, EC 4.2.1.3). Catalysed by aconitate hydratase: 122849010, 122860919. Alternatively: Citrate <=> Isocitrate (R01324, EC 4.2.1.3). Catalysed by aconitate hydratase: 122849010, 122860919.
3) Isocitrate => 2-Oxoglutarate. Isocitrate + NADP+ <=> Oxalosuccinate + NADPH + H+ (R01899, EC 1.1.1.42). Catalysed by isocitrate dehydrogenase: Idh (122853146). Then: Oxalosuccinate <=> 2-Oxoglutarate + CO2 (R00268, EC 1.1.1.42). Catalysed by isocitrate dehydrogenase: Idh. Alternatively: Isocitrate + NADP+ <=> 2-Oxoglutarate + CO2 + NADPH + H+ (R00267, EC 1.1.1.42). Catalysed by isocitrate dehydrogenase: Idh. Alternatively: Isocitrate + NAD+ <=> 2-Oxoglutarate + CO2 + NADH + H+ (R00709, EC 1.1.1.41). Catalysed by isocitrate dehydrogenase (NAD+): Idh3b (122849026), Idh3a (122851236), Idh3g (122859121).

## Reaction sequence 4
1) 3-Phospho-D-glycerate <=> 3-Phosphonooxypyruvate. 3-Phospho-D-glycerate + NAD+ <=> 3-Phosphonooxypyruvate + NADH + H+ (R01513, EC 1.1.1.95). Catalysed by D-3-phosphoglycerate dehydrogenase / 2-oxoglutarate reductase: 122859173.
2) 3-Phosphonooxypyruvate <=> O-Phospho-L-serine. O-Phospho-L-serine + 2-Oxoglutarate <=> 3-Phosphonooxypyruvate + L-Glutamate (R04173, EC 2.6.1.52). Catalysed by phosphoserine aminotransferase: 122855756.
3) O-Phospho-L-serine => L-Serine. O-Phospho-L-serine + H2O <=> L-Serine + Orthophosphate (R00582, EC 3.1.3.3). Catalysed by phosphoserine phosphatase: aay (122857232).

## Reaction sequence 5
1) L-Glutamate => L-Glutamyl 5-phosphate. ATP + L-Glutamate <=> ADP + L-Glutamyl 5-phosphate (R00239, EC 2.7.2.11). Catalysed by delta-1-pyrroline-5-carboxylate synthetase: P5CS (122860476).
2) L-Glutamyl 5-phosphate => L-Glutamate 5-semialdehyde. L-Glutamate 5-semialdehyde + Orthophosphate + NADP+ <=> L-Glutamyl 5-phosphate + NADPH + H+ (R03313, EC 1.2.1.41). Catalysed by delta-1-pyrroline-5-carboxylate synthetase: P5CS.
3) L-Glutamate 5-semialdehyde => (S)-1-Pyrroline-5-carboxylate. L-Glutamate 5-semialdehyde <=> (S)-1-Pyrroline-5-carboxylate + H2O (R03314). Non-enzymatic.
4) (S)-1-Pyrroline-5-carboxylate => L-Proline. L-Proline + NADP+ <=> (S)-1-Pyrroline-5-carboxylate + NADPH + H+ (R01251, EC 1.5.1.2). Catalysed by pyrroline-5-carboxylate reductase: P5cr (122848122), P5cr-2 (122854428).

## Reaction sequence 6
1) L-Serine + L-Homocysteine => L-Cystathionine. L-Serine + L-Homocysteine <=> L-Cystathionine + H2O (R01290, EC 4.2.1.22). Catalysed by cystathionine beta-synthase: Cbs (122857541).
2) L-Cystathionine => L-Cysteine. L-Cystathionine + H2O <=> L-Cysteine + Ammonia + 2-Oxobutanoate (R01001, EC 4.4.1.1). Catalysed by cystathionine gamma-lyase: Cth (122848970).

## Further reactions
3-Methyl-2-oxobutanoic acid <=> L-Valine. L-Valine + 2-Oxoglutarate <=> 3-Methyl-2-oxobutanoic acid + L-Glutamate (R01214, EC 2.6.1.42). Catalysed by branched-chain amino acid aminotransferase: Bcat (122855467).
(S)-3-Methyl-2-oxopentanoic acid <=> L-Isoleucine. L-Isoleucine + 2-Oxoglutarate <=> (S)-3-Methyl-2-oxopentanoic acid + L-Glutamate (R02199, EC 2.6.1.42). Catalysed by branched-chain amino acid aminotransferase: Bcat.
L-Methionine => S-Adenosyl-L-methionine. Orthophosphate + Diphosphate + S-Adenosyl-L-methionine <=> ATP + L-Methionine + H2O (R00177, EC 2.5.1.6). Catalysed by S-adenosylmethionine synthetase: Sam-S (122848531).
N-Acetylornithine => L-Ornithine. N-Acetylornithine + H2O <=> Acetate + L-Ornithine (R00669, EC 3.5.1.14). Catalysed by aminoacylase: 122848000, 122848393, 122848968.
L-Arginine => L-Ornithine + Urea. L-Arginine + H2O <=> L-Ornithine + Urea (R00551, EC 3.5.3.1). Catalysed by arginase: arg (122847582).
D-Fructose 6-phosphate <=> D-Fructose 1,6-bisphosphate. ATP + D-Fructose 6-phosphate <=> ADP + D-Fructose 1,6-bisphosphate (R00756, EC 2.7.1.11). Catalysed by 6-phosphofructokinase 1: Pfk (122860758).
D-Fructose 1,6-bisphosphate <=> D-Glyceraldehyde 3-phosphate. D-Fructose 1,6-bisphosphate <=> Glycerone phosphate + D-Glyceraldehyde 3-phosphate (R01068, EC 4.1.2.13). Catalysed by fructose-bisphosphate aldolase, class I: 122851881, 122851882.
Phenylpyruvate => L-Phenylalanine. L-Phenylalanine + 2-Oxoglutarate <=> Phenylpyruvate + L-Glutamate (R00694, EC 2.6.1.1). Catalysed by aspartate aminotransferase, cytoplasmic: Got1 (122849726); aspartate aminotransferase, mitochondrial: Got2 (122860571).
3-(4-Hydroxyphenyl)pyruvate => L-Tyrosine. L-Tyrosine + 2-Oxoglutarate <=> 3-(4-Hydroxyphenyl)pyruvate + L-Glutamate (R00734, EC 2.6.1.1). Catalysed by aspartate aminotransferase, cytoplasmic: Got1; aspartate aminotransferase, mitochondrial: Got2.
D-Ribose 5-phosphate => 5-Phospho-alpha-D-ribose 1-diphosphate. ATP + D-Ribose 5-phosphate <=> AMP + 5-Phospho-alpha-D-ribose 1-diphosphate (R01049, EC 2.7.6.1). Catalysed by ribose-phosphate pyrophosphokinase: Prps (122856639).
Pyruvate => Oxaloacetate. ATP + Pyruvate + HCO3- <=> ADP + Orthophosphate + Oxaloacetate (R00344, EC 6.4.1.1). Catalysed by pyruvate carboxylase: PCB (122854620).
L-Aspartate <=> Oxaloacetate. L-Aspartate + 2-Oxoglutarate <=> Oxaloacetate + L-Glutamate (R00355, EC 2.6.1.1). Catalysed by aspartate aminotransferase, cytoplasmic: Got1; aspartate aminotransferase, mitochondrial: Got2.
L-Aspartate => L-Asparagine. ATP + L-Aspartate + L-Glutamine + H2O <=> AMP + Diphosphate + L-Asparagine + L-Glutamate (R00578, EC 6.3.5.4). Catalysed by asparagine synthase (glutamine-hydrolysing): AsnS (122858598).
L-Glutamate => L-Glutamine. ATP + L-Glutamate + Ammonia <=> ADP + Orthophosphate + L-Glutamine (R00253, EC 6.3.1.2). Catalysed by glutamine synthetase: Gs2 (122859415).
L-Threonine <=> Glycine. L-Threonine <=> Glycine + Acetaldehyde (R00751, EC 4.1.2.48). Catalysed by threonine aldolase: 122860951.
Glycine <=> L-Serine. 5,10-Methylenetetrahydrofolate + Glycine + H2O <=> Tetrahydrofolate + L-Serine (R00945, EC 2.1.2.1). Catalysed by glycine hydroxymethyltransferase: Shmt (122851585).
2-Oxoglutarate <=> L-Glutamate. L-Alanine + 2-Oxoglutarate <=> Pyruvate + L-Glutamate (R00258, EC 2.6.1.2). Catalysed by alanine transaminase: 122851657.
(S)-1-Pyrroline-5-carboxylate => L-Proline. L-Proline + NAD+ <=> (S)-1-Pyrroline-5-carboxylate + NADH + H+ (R01248, EC 1.5.1.2). Catalysed by pyrroline-5-carboxylate reductase: P5cr, P5cr-2.
L-Phenylalanine => L-Tyrosine. Tetrahydrobiopterin + L-Phenylalanine + Oxygen <=> Dihydrobiopterin + L-Tyrosine + H2O (R01795, EC 1.14.16.1). Catalysed by phenylalanine-4-hydroxylase: Hn (122861095).
L-Leucine <=> 4-Methyl-2-oxopentanoate. L-Leucine + 2-Oxoglutarate <=> 4-Methyl-2-oxopentanoate + L-Glutamate (R01090, EC 2.6.1.42). Catalysed by branched-chain amino acid aminotransferase: Bcat.

## Other genes on the map
122853354: glutamate synthase [NADH] isoform X1 [K00264; EC 1.4.1.14]

The pathway described above: Biosynthesis of amino acids - Aphidius gifuensis
KEGG pathway agif01230
Class: Pathway map

This map presents a modular architecture of the biosynthesis pathways of twenty amino acids, which may be viewed as consisting of the core part and its extensions. The core part is the KEGG module for conversion of three-carbon compounds from glyceraldehyde-3P to pyruvate, together with the pathways around serine and glycine. This KEGG module is the most conserved one in the KEGG MODULE database and is found in almost all the completely sequenced genomes. The extensions are the pathways containing the reaction modules RM001, RM033, RM032, and RM002 for biosynthesis of branched-chain amino acids (left) and basic amino acids (bottom), and the pathways for biosynthesis of histidine and aromatic amino acids (top right). It is interesting to note that the so-called essential amino acids that cannot be synthesized in human and other organisms generally appear in these extensions. Furthermore, the bottom extension of basic amino acids appears to be most divergent containing multiple pathways for lysine biosynthesis and multiple gene sets for arginine biosynthesis.

## Modules complete in this genome
Serine biosynthesis, glycerate-3P => serine (M00020)
Cysteine biosynthesis, homocysteine + serine => cysteine (M00338)
Citrate cycle, first carbon oxidation, oxaloacetate => 2-oxoglutarate (M00010)
Glycolysis, core module involving three-carbon compounds (M00002)
PRPP biosynthesis, ribose-5P => PRPP (M00005)
Pentose phosphate pathway, non-oxidative phase, fructose-6P => ribose-5P (M00007)
Proline biosynthesis, glutamate => proline (M00015)
